Riboflavin metabolism in Corynebacterium freiburgense DSM 45254
Subsystem of 1121360.3 (emmamglass/ProbioticsAndWomensHealth), a genome-scale metabolic model of Corynebacterium freiburgense DSM 45254. It holds 10 reactions and 11 genes.
The model file names no subsystems; reactions are grouped by the subsystem or pathway that their identifiers have in BiGG, VMH, KEGG or MetaCyc, so a group may be only a fragment of its pathway.
Identifiers like cei:CEPID_06805 are KEGG genes, often of other species, which seem to stand in for this genome's matching genes.

reaction | equation | compartment | EC | gene rule | PMID
3,4-Dihydroxy-2-butanone 4-phosphate synthase | D-Ribulose5-phosphate -> 3-4-dihydroxy-2-butanone4-phosphate + Formate + H+ | cytosol | 4.1.99.12 | cei:CEPID_06805 or pdj:D0907_20410 | -
5-amino-6-(D-ribitylamino)uracil butanedionetransferase | 4--1-D-Ribitylamino-5-aminouracil + 3-4-dihydroxy-2-butanone4-phosphate -> 6-7-Dimethyl-8--1-D-ribityllumazine + 2 H2O + Phosphate + H+ | cytosol | 2.5.1.78 | chn:A605_07705 | -
6,7-Dimethyl-8-(1-D-ribityl)lumazine:6,7-dimethyl-8-(1-D-ribityl) | H+ + 2 6-7-Dimethyl-8--1-D-ribityllumazine -> Riboflavin + 4--1-D-Ribitylamino-5-aminouracil | cytosol | 2.5.1.9 | cef:CE1715 | -
ATP:riboflavin 5'-phosphotransferase | Riboflavin + ATP <-> ADP + FMN | cytosol | 2.7.1.26 | cvt:B843_08215 or sbr:SY1_23010 | -
ATP:FMN adenylyltransferase | ATP + FMN -> PPi + FAD | cytosol | 2.7.7.2 | cvt:B843_08215 or sbr:SY1_23010 | -
Fmn Hydrolase | H2O + FMN -> Phosphate + H+ + Riboflavin | cytosol | 3.1.3.-, 3.1.3.102, 3.1.3.2 | jpo:G7058_09715 | -
GTP 7,8-8,9-dihydrolase (diphosphate-forming) | 3 H2O + GTP -> 2,5-Diamino-6-(5'-phosphoribosylamino)-4-pyrimidineone + PPi + Formate + 3 H+ | cytosol | 3.5.4.25 | cei:CEPID_06805 or pdj:D0907_20410 | -
2,5-Diamino-6-hydroxy-4-(5-phosphoribosylamino)-pyrimidine 2-aminohydrolase | H2O + H+ + 2,5-Diamino-6-(5'-phosphoribosylamino)-4-pyrimidineone -> 5-Amino-6--5-phosphoribosylaminouracil + NH3 | cytosol | 3.5.4.26 | chn:A605_07720 | -
5-Amino-6-(5-Phosphoribitylamino)Uracil:Nadp+ 1'-Oxidoreductase | NADP + 5-Amino-6--5-phosphoribitylaminouracil <-> NADPH + H+ + 5-Amino-6--5-phosphoribosylaminouracil | cytosol | 1.1.1.193 | chn:A605_07720 | -
5-amino-6-(5-phosphoribitylamino)uracil phosphatase | 5-Amino-6--5-phosphoribitylaminouracil + H2O -> 4--1-D-Ribitylamino-5-aminouracil + Phosphate | cytosol | 3.1.3.-, 3.1.3.104 | bco:Bcell_2946 or rter:IDM49_00360 or efc:EFAU004_01297 or jpo:G7058_09715 | -

Genes: cei:CEPID_06805, pdj:D0907_20410, bco:Bcell_2946, rter:IDM49_00360, efc:EFAU004_01297, jpo:G7058_09715, chn:A605_07720, chn:A605_07705, cvt:B843_08215, sbr:SY1_23010, cef:CE1715